Pyruvate metabolism in Bacillus subtilis subsp. subtilis str. 168
Subsystem of iBB1018 (extrevaro/e-merlin), a genome-scale metabolic model of Bacillus subtilis subsp. subtilis str. 168. It holds 6 reactions and 10 genes.
The model file names no subsystems; reactions are grouped by the subsystem or pathway that their identifiers have in BiGG, VMH, KEGG or MetaCyc, so a group may be only a fragment of its pathway.

- Ethanol + NAD+ <=> Acetaldehyde + H + Nicotinamide adenine dinucleotide reduced in the cytosol. EthanolNAD+ oxidoreductase (EC 1.1.1.1, 1.1.1.71), encoded by adhA or yogA or yhfP.
- ATP [cytosol] + H2O [cytosol] + Sodium [cytosol] => ADP [cytosol] + H [cytosol] + Sodium [extracellular space] + Phosphate [cytosol]. sodium transport out via ABC system (EC 3.6.3.15, 3.6.3.7), encoded by natA and natB.
- Acetate + ATP <=> Acetylphosphate + ADP in the cytosol. ATPacetate phosphotransferase (EC 2.7.2.1, 2.7.2.15), encoded by ackA.
- Acetylphosphate + H2O => Acetate + H + Phosphate in the cytosol. Acetyl phosphate phosphohydrolase (EC 3.6.1.7), encoded by acyP.
- Acetate + ATP + Coenzyme_A => Acetyl-CoA + AMP + PPi in the cytosol. AcetateCoA ligase (AMP-forming) (EC 6.2.1.1), encoded by ytcI or acsA.
- Acetyl-CoA + Phosphate <=> Acetylphosphate + Coenzyme_A in the cytosol. Acetyl-CoAorthophosphate acetyltransferase (EC 2.3.1.8), encoded by pta.

Genes: ackA, ytcI, acsA, adhA, yogA, yhfP, acyP, natA, natB, pta